AGORA 1.03 Aggregatibacter aphrophilus NJ8700: Citric acid cycle
Organism: Aggregatibacter aphrophilus NJ8700
17 reactions and 18 genes.

1. Citrate Lyase (CITL), EC 4.1.3.6
   Citrate → acetate + Oxaloacetate  (cytosol)
   Genes: g.2675.peg.1246 or g.2675.peg.1948 or g.2675.peg.1094

2. Malate Dehydrogenase (MDH), EC 1.1.1.299, 1.1.1.37
   (S)-malate(2-) + NAD+ ⇌ H+ + NADH + Oxaloacetate  (cytosol)
   Genes: 634176.4.peg.1040

3. ITP oxaloacetate carboxy lyase adding ITP phosphoenolpyruvate forming, irreversible (OAACLi)
   ITP(3-) + Oxaloacetate → CO2 + IDP(3-) + Phosphoenolpyruvate  (cytosol)
   Genes: g.2675.peg.1577

4. Oxaloacetate synthase, reversible (OAASr)
   Citrate + CoA + H+ ⇌ Acetyl-CoA + H2O + Oxaloacetate  (cytosol)
   Genes: g.2675.peg.730

5. phosphoenolpyruvate carboxykinase (PPCK), EC 4.1.1.49
   ATP + Oxaloacetate → ADP + CO2 + Phosphoenolpyruvate  (cytosol)
   Genes: 634176.4.peg.1503

6. succinate dehyrdogenase (SUCD4)
   FADH2 + Ubiquinone-8 ⇌ FAD + Ubiquinol-8  (cytosol)
   Genes: g.2675.peg.198 and g.2675.peg.97

7. 3-Carboxy-1-hydroxypropyl-ThPP:lipoamide (3CARLPDH)
   3-Carboxy-1-hydroxypropyl-ThPP + lipoamide ⇌ S-Succinyldihydrolipoamide + Thiamine diphosphate  (cytosol)
   Genes: g.2675.peg.1297

8. 2-oxoglutarate dehydrogenase (r0163c)
   2-Oxoglutarate + H+ + Thiamine diphosphate → 3-Carboxy-1-hydroxypropyl-ThPP + CO2  (cytosol)
   Genes: g.2675.peg.1297

9. fumarate reductase (FRD2)
   Fumarate + Menaquinol 8 → Menaquinone 8 + Succinate  (cytosol)
   Genes: 634176.4.peg.1218 and 634176.4.peg.1219

10. succinate dehydrogenase (irreversible) (menaquinone8) (SUCDimq)
   Menaquinone 8 + Succinate → Fumarate + Menaquinol 8  (cytosol)
   Genes: 634176.4.peg.1218 and 634176.4.peg.1219

11. fumarate reductase (FRD3), EC 1.3.99.1
   2-Demethylmenaquinol 8 + Fumarate → 2-Demethylmenaquinone 8 + Succinate  (cytosol)
   Genes: 634176.4.peg.1218 and 634176.4.peg.1219

12. succinate dehydrogenase (SUCD1), EC 1.3.5.1
   FAD + Succinate ⇌ FADH2 + Fumarate  (cytosol)
   Genes: (unknown gene and g.2675.peg.97 and g.2675.peg.198) or g.2675.peg.585 or g.2675.peg.992

13. fumarate reductase (FRD7)
   Fumarate + Ubiquinol-8 → Ubiquinone-8 + Succinate  (cytosol)

14. succinate dehydrogenase (irreversible) (SUCDi)
   Ubiquinone-8 + Succinate → Fumarate + Ubiquinol-8  (cytosol)
   Genes: 634176.4.peg.1218 and 634176.4.peg.1219

15. Fumarase (FUM), EC 4.2.1.2
   Fumarate + H2O ⇌ (S)-malate(2-)  (cytosol)
   Genes: 634176.4.peg.1156

16. succinyl-CoA synthetase (ADP-forming) (SUCOAS), EC 6.2.1.5
   ATP + CoA + Succinate ⇌ ADP + phosphate + Succinyl-CoA  (cytosol)
   Genes: 634176.4.peg.418 or 634176.4.peg.419

17. succinyl-CoA:enzyme N6-(dihydrolipoyl)lysine S-succinyltransferase, irreversible (r0556ci)
   dihydrolipoamide + Succinyl-CoA → S-Succinyldihydrolipoamide + CoA  (cytosol)
   Genes: g.2675.peg.1655

Genes: g.2675.peg.1297, g.2675.peg.1246, g.2675.peg.1948, g.2675.peg.1094, 634176.4.peg.1218, 634176.4.peg.1219, 634176.4.peg.1156, 634176.4.peg.1040, g.2675.peg.1577, g.2675.peg.730, 634176.4.peg.1503, g.2675.peg.97, g.2675.peg.198, g.2675.peg.585, g.2675.peg.992, 634176.4.peg.418, 634176.4.peg.419, g.2675.peg.1655